Tryptophan metabolism in Escherichia coli FRIK523
Subsystem of AGORA2 Escherichia coli FRIK523, a genome-scale metabolic model of Escherichia coli FRIK523, version 2.01. It holds 18 reactions and 25 genes.

- 5-hydroxy-L-tryptophan + H+ => CO2 + Serotonin in the cytosol. 5-Hydroxy-L-Tryptophan Decarboxy-Lyase (EC 4.1.1.28), encoded by BC86_RS26390 or WP_001005582.1.
- 5-hydroxykynurenine + H+ => 5-Hydroxykynurenamine + CO2 in the cytosol. 5-Hydroxykynurenamine Decarboxy-Lyase (EC 4.1.1.28), encoded by BC86_RS26390 or WP_001005582.1.
- 2 Acetyl-CoA <=> Acetoacetyl-CoA + CoA in the cytosol. Acetyl Coenzyme A C-Acetyltransferase (EC 2.3.1.9), encoded by (BC86_RS26230 or BC86_RS18030) or (WP_000656027.1 or BC86_RS20540 or BC86_RS18030 or BC86_RS26230).
- chorismate + L-glutamine => anthranilate + L-glutamate + H+ + Pyruvate in the cytosol. anthranilate synthase (EC 4.1.3.27), encoded by 1005482.3.1985_2_5.peg or 1005482.3.1986_1.peg.
- anthranilate + 5-Phospho-alpha-D-ribose 1-diphosphate => Diphosphate + N-(5-Phospho-D-ribosyl)anthranilate in the cytosol. anthranilate phosphoribosyltransferase (EC 2.4.2.18), encoded by 1005482.3.1985_2_5.peg.
- N-(5-Phospho-D-ribosyl)anthranilate <=> 1-(2-Carboxyphenylamino)-1-deoxy-D-ribulose 5-phosphate in the cytosol. phosphoribosylanthranilate isomerase (EC 5.3.1.24), encoded by 1005482.3.1984_9_6.peg.
- 1-(2-Carboxyphenylamino)-1-deoxy-D-ribulose 5-phosphate + H+ => C-(3-Indolyl)-glycerol 3-phosphate + CO2 + H2O in the cytosol. indole-3-glycerol-phosphate synthase (EC 4.1.1.48), encoded by 1005482.3.1984_9_6.peg.
- C-(3-Indolyl)-glycerol 3-phosphate + L-serine => Glyceraldehyde 3-phosphate + H2O + L-tryptophan in the cytosol. tryptophan synthase (indoleglycerol phosphate) (EC 4.2.1.20), encoded by 1005482.3.1982_10.peg or 1005482.3.1983_11.peg.
- C-(3-Indolyl)-glycerol 3-phosphate <=> Glyceraldehyde 3-phosphate + Indole in the cytosol. (1S,2R)-1-C-(indol-3-yl)glycerol 3-phosphate (EC 4.2.1.20), encoded by (BC86_RS10930 and BC86_RS10935) or BC86_RS03575.
- Indole + L-serine => H2O + L-tryptophan in the cytosol. tryptophan synthase (indole) (EC 4.2.1.122, 4.2.1.20), encoded by (BC86_RS10930 and BC86_RS10935) or BC86_RS03575.
- H+ + L-tryptophan => CO2 + Tryptamine in the cytosol. L-Tryptophan Decarboxy-Lyase (EC 4.1.1.28), encoded by BC86_RS26390 or WP_001005582.1.
- O2 + L-tryptophan => CO2 + H2O + Indole-3-acetamide in the cytosol. Tryptophan 2-monooxygenase (EC 1.13.12.3), no gene assigned.
- H2O + L-tryptophan => Indole + Ammonium + Pyruvate in the cytosol. Tryptophanase (L-tryptophan) irreversible, no gene assigned.
- chorismate + Ammonium => anthranilate + H2O + H+ + Pyruvate in the cytosol. anthranilate synthase 2 (EC 4.1.3.27), encoded by (BC86_RS10950 and BC86_RS10945) or (BC86_RS03385 or WP_000052191.1).
- 5-(beta-Formylethyl)-4,6-dihydroxypicolinate + H2O + NADP+ <=> 5-(beta-Carboxyethyl)-4,6-dihydroxypicolinate + 2 H+ + NADPH in the cytosol. 5-(2-Formylethyl)-4,6-dihydroxypicolinate: NADP+ Oxidoreductase, encoded by BC86_RS23580 or WP_000799956.1.
- 5-(beta-Formylethyl)-4,6-dihydroxypicolinate + H2O + NAD+ <=> 5-(beta-Carboxyethyl)-4,6-dihydroxypicolinate + 2 H+ + NADH in the cytosol. 5-(2-Formylethyl)-4,6-dihydroxypicolinate: NAD+ Oxidoreductase, encoded by BC86_RS23580 or WP_000799956.1.
- 2 3-hydroxyanthranilate + 4 O2 => Cinnavalininate + 2 Hydrogen peroxide + 4 H+ + 2 superoxide in the cytosol. Catalase (EC 1.11.1.6), encoded by WP_000488340.1 or BC86_RS01205 or BC86_RS26320 or BC86_RS13820.
- cis,cis-2-amino-3-(3-oxoprop-1-enyl)but-2-enedioate + H+ => 2-aminomuconate 6-semialdehyde(1-) + CO2 in the cytosol. Picolinic Acid Decarboxylase (EC 4.1.1.45), encoded by WP_001301499.1.